# Metabolic pathways - Pigmentiphaga aceris (part 3 of 8)
KEGG pathway pacr01100
Organism: Pigmentiphaga aceris (Prokaryotes > Bacteria > Betaproteobacteria > Pigmentiphaga)
Derived from the reference map by orthology, which does not show that the pathway is active here.

Adenine ribonucleotide degradation, AMP => Urate (module M00958, complete in this genome):
(4) Adenosine <=> Inosine. Adenosine + H2O <=> Inosine + Ammonia (R01560, EC 3.5.4.4). Catalysed by purine-nucleoside/S-methyl-5'-thioadenosine phosphorylase / adenosine deaminase: pgeF (FXN63_10285).
(5) Inosine <=> Hypoxanthine. Inosine + Orthophosphate <=> Hypoxanthine + alpha-D-Ribose 1-phosphate (R01863, EC 2.4.2.1). Catalysed by purine-nucleoside/S-methyl-5'-thioadenosine phosphorylase / adenosine deaminase: pgeF.
(6) Hypoxanthine <=> Xanthine. Hypoxanthine + NAD+ + H2O <=> Xanthine + NADH + H+ (R01768, EC 1.17.1.4). Catalysed by xanthine dehydrogenase YagR molybdenum-binding subunit: FXN63_13035, FXN63_22190; xanthine dehydrogenase YagS FAD-binding subunit: FXN63_13040, FXN63_22185; xanthine dehydrogenase YagT iron-sulfur-binding subunit: FXN63_13045, FXN63_22180.
(7) Xanthine <=> Urate. Xanthine + NAD+ + H2O <=> Urate + NADH + H+ (R02103, EC 1.17.1.4). Catalysed by xanthine dehydrogenase YagR molybdenum-binding subunit: FXN63_13035, FXN63_22190; xanthine dehydrogenase YagS FAD-binding subunit: FXN63_13040, FXN63_22185; xanthine dehydrogenase YagT iron-sulfur-binding subunit: FXN63_13045, FXN63_22180.

Guanine ribonucleotide biosynthesis, IMP => GDP,GTP (module M00050, complete in this genome):
(1) IMP <=> Xanthosine 5'-phosphate. IMP + NAD+ + H2O <=> Xanthosine 5'-phosphate + NADH + H+ (R01130, EC 1.1.1.205). Catalysed by IMP dehydrogenase: guaB (FXN63_11070).
(2) Xanthosine 5'-phosphate <=> GMP. ATP + Xanthosine 5'-phosphate + Ammonia <=> AMP + Diphosphate + GMP (R01230, EC 6.3.5.2). Catalysed by GMP synthase (glutamine-hydrolysing): guaA (FXN63_11075), FXN63_25695. Alternatively: ATP + Xanthosine 5'-phosphate + L-Glutamine + H2O <=> AMP + Diphosphate + GMP + L-Glutamate (R01231, EC 6.3.5.2). Catalysed by GMP synthase (glutamine-hydrolysing): guaA, FXN63_25695.
(3) GMP <=> GDP. ATP + GMP <=> ADP + GDP (R00332, EC 2.7.4.8). Catalysed by guanylate kinase: FXN63_07835.
(4) GDP <=> GTP. ATP + GDP <=> ADP + GTP (R00330, EC 2.7.4.6). Catalysed by nucleoside-diphosphate kinase: FXN63_09150.

Pyrimidine ribonucleotide biosynthesis, UMP => UDP/UTP,CDP/CTP (module M00052, complete in this genome):
(1) UMP <=> UDP. ATP + UMP <=> ADP + UDP (R00158, EC 2.7.4.22). Catalysed by uridylate kinase: FXN63_10745.
(2) UDP <=> UTP. ATP + UDP <=> ADP + UTP (R00156, EC 2.7.4.6). Catalysed by nucleoside-diphosphate kinase: FXN63_09150.
(3) UTP <=> CTP. ATP + UTP + Ammonia <=> ADP + Orthophosphate + CTP (R00571, EC 6.3.4.2). Catalysed by CTP synthase: FXN63_07735. Alternatively: ATP + UTP + L-Glutamine + H2O <=> ADP + Orthophosphate + CTP + L-Glutamate (R00573, EC 6.3.4.2). Catalysed by CTP synthase: FXN63_07735.
(4) CTP <=> CDP. ATP + CDP <=> ADP + CTP (R00570, EC 2.7.4.6). Catalysed by nucleoside-diphosphate kinase: FXN63_09150.

ADP-LDmanHep biosynthesis, sedoheptulose-7P => ADP-LDmanHep (module M00064, complete in this genome):
(1) Sedoheptulose 7-phosphate <=> D-glycero-beta-D-manno-Heptose 7-phosphate (R05645, EC 5.3.1.28). Catalysed by D-sedoheptulose 7-phosphate isomerase: FXN63_23950.
(2) D-glycero-beta-D-manno-Heptose 7-phosphate <=> D-glycero-beta-D-manno-Heptose 1,7-bisphosphate. ATP + D-glycero-beta-D-manno-Heptose 7-phosphate <=> ADP + D-glycero-beta-D-manno-Heptose 1,7-bisphosphate (R05646, EC 2.7.1.167). Catalysed by D-glycero-beta-D-manno-heptose-7-phosphate kinase: rfaE1 (FXN63_06080).
(3) D-glycero-beta-D-manno-Heptose 1,7-bisphosphate <=> D-glycero-beta-D-manno-Heptose 1-phosphate. D-glycero-beta-D-manno-Heptose 1,7-bisphosphate + H2O <=> D-glycero-beta-D-manno-Heptose 1-phosphate + Orthophosphate (R05647, EC 3.1.3.82). Catalysed by D-glycero-D-manno-heptose 1,7-bisphosphate phosphatase: gmhB (FXN63_21455).
(4) D-glycero-beta-D-manno-Heptose 1-phosphate <=> ADP-D-glycero-beta-D-manno-heptose. ATP + D-glycero-beta-D-manno-Heptose 1-phosphate <=> Diphosphate + ADP-D-glycero-beta-D-manno-heptose (R05644, EC 2.7.7.70). Catalysed by D-glycero-beta-D-manno-heptose 1-phosphate adenylyltransferase: rfaE2 (FXN63_24265).
(5) ADP-D-glycero-beta-D-manno-heptose <=> ADP-L-glycero-beta-D-manno-heptose (R05176, EC 5.1.3.20). Catalysed by ADP-L-glycero-D-manno-heptose 6-epimerase: rfaD (FXN63_06085).

Tyrosine degradation, tyrosine => homogentisate (module M00044, complete in this genome):
(1) L-Tyrosine <=> 3-(4-Hydroxyphenyl)pyruvate. L-Tyrosine + 2-Oxoglutarate <=> 3-(4-Hydroxyphenyl)pyruvate + L-Glutamate (R00734, EC 2.6.1.1, 2.6.1.57, 2.6.1.9). Catalysed by aspartate aminotransferase: FXN63_06400, FXN63_21660, FXN63_23765; histidinol-phosphate aminotransferase: FXN63_19600, FXN63_21305; aromatic-amino-acid transaminase: FXN63_01715, FXN63_08680.
(2) 3-(4-Hydroxyphenyl)pyruvate <=> Homogentisate. 3-(4-Hydroxyphenyl)pyruvate + Oxygen <=> Homogentisate + CO2 (R02521, EC 1.13.11.27). Catalysed by 4-hydroxyphenylpyruvate dioxygenase: hppD (FXN63_01705), FXN63_25350.
(3) Homogentisate <=> 4-Maleylacetoacetate. Homogentisate + Oxygen <=> 4-Maleylacetoacetate (R02519, EC 1.13.11.5). Catalysed by homogentisate 1,2-dioxygenase: FXN63_22980.
(4) 4-Maleylacetoacetate <=> 4-Fumarylacetoacetate (R03181, EC 5.2.1.2). Catalysed by maleylacetoacetate isomerase: maiA (FXN63_22970).
(5) 4-Fumarylacetoacetate <=> Acetoacetate + Fumarate. Acetoacetate + Fumarate <=> 4-Fumarylacetoacetate + H2O (R01364, EC 3.7.1.2). Catalysed by fumarylacetoacetase: fahA (FXN63_22975).

Histidine degradation, histidine => N-formiminoglutamate => glutamate (module M00045, complete in this genome):
(1) L-Histidine <=> Urocanate. L-Histidine <=> Urocanate + Ammonia (R01168, EC 4.3.1.3). Catalysed by histidine ammonia-lyase: FXN63_18645, hutH (FXN63_19605).
(2) Urocanate <=> 4-Imidazolone-5-propanoate. 4-Imidazolone-5-propanoate <=> Urocanate + H2O (R02914, EC 4.2.1.49). Catalysed by urocanate hydratase: FXN63_19610.
(3) 4-Imidazolone-5-propanoate <=> N-Formimino-L-glutamate. 4-Imidazolone-5-propanoate + H2O <=> N-Formimino-L-glutamate (R02288, EC 3.5.2.7). Catalysed by imidazolonepropionase: FXN63_19620.
(4) N-Formimino-L-glutamate <=> N-Formyl-L-glutamate. N-Formimino-L-glutamate + H2O <=> N-Formyl-L-glutamate + Ammonia (R02286, EC 3.5.3.13). Catalysed by formimidoylglutamate deiminase: FXN63_15445.
(5) N-Formyl-L-glutamate <=> L-Glutamate. N-Formyl-L-glutamate + H2O <=> Formate + L-Glutamate (R00525, EC 3.5.1.68). Catalysed by N-formylglutamate deformylase: hutG (FXN63_01980).

Pentose phosphate pathway, non-oxidative phase, fructose-6P => ribose-5P (module M00007, complete in this genome):
(1) D-Fructose 6-phosphate + D-Glyceraldehyde 3-phosphate <=> D-Erythrose 4-phosphate + D-Xylulose 5-phosphate (R01067, EC 2.2.1.1). Catalysed by transketolase: FXN63_04815, FXN63_04820, tkt (FXN63_04840).
(2) D-Erythrose 4-phosphate + D-Fructose 6-phosphate <=> Sedoheptulose 7-phosphate + D-Glyceraldehyde 3-phosphate. Sedoheptulose 7-phosphate + D-Glyceraldehyde 3-phosphate <=> D-Erythrose 4-phosphate + D-Fructose 6-phosphate (R08575, EC 2.2.1.2). Catalysed by transaldolase: tal (FXN63_06555).
(3) Sedoheptulose 7-phosphate + D-Glyceraldehyde 3-phosphate <=> D-Ribose 5-phosphate + D-Xylulose 5-phosphate (R01641, EC 2.2.1.1). Catalysed by transketolase: FXN63_04815, FXN63_04820, tkt.
(4) D-Xylulose 5-phosphate <=> D-Ribulose 5-phosphate. D-Ribulose 5-phosphate <=> D-Xylulose 5-phosphate (R01529, EC 5.1.3.1). Catalysed by ribulose-phosphate 3-epimerase: FXN63_03510.
(5) D-Ribulose 5-phosphate <=> D-Ribose 5-phosphate. D-Ribose 5-phosphate <=> D-Ribulose 5-phosphate (R01056, EC 5.3.1.6). Catalysed by ribose 5-phosphate isomerase A: rpiA (FXN63_15325).

Coenzyme A biosynthesis, pantothenate => CoA (module M00120, complete in this genome):
(1) Pantothenate <=> D-4'-Phosphopantothenate. ATP + Pantothenate <=> ADP + D-4'-Phosphopantothenate (R03018, EC 2.7.1.33). Catalysed by type III pantothenate kinase: FXN63_24255.
(2) D-4'-Phosphopantothenate <=> (R)-4'-Phosphopantothenoyl-L-cysteine. CTP + D-4'-Phosphopantothenate + L-Cysteine <=> CMP + Diphosphate + (R)-4'-Phosphopantothenoyl-L-cysteine (R04231, EC 6.3.2.5). Catalysed by phosphopantothenoylcysteine decarboxylase / phosphopantothenate---cysteine ligase: coaBC (FXN63_16660).
(3) (R)-4'-Phosphopantothenoyl-L-cysteine <=> Pantetheine 4'-phosphate. (R)-4'-Phosphopantothenoyl-L-cysteine <=> Pantetheine 4'-phosphate + CO2 (R03269, EC 4.1.1.36). Catalysed by phosphopantothenoylcysteine decarboxylase / phosphopantothenate---cysteine ligase: coaBC.
(4) Pantetheine 4'-phosphate <=> Dephospho-CoA. ATP + Pantetheine 4'-phosphate <=> Diphosphate + Dephospho-CoA (R03035, EC 2.7.7.3). Catalysed by pantetheine-phosphate adenylyltransferase: coaD (FXN63_25450).
(5) Dephospho-CoA <=> CoA. ATP + Dephospho-CoA <=> ADP + CoA (R00130, EC 2.7.1.24). Catalysed by dephospho-CoA kinase: FXN63_23320.

Molybdenum cofactor biosynthesis, GTP => molybdenum cofactor (module M00880, complete in this genome):
(1) GTP <=> (8S)-3',8-Cyclo-7,8-dihydroguanosine 5'-triphosphate. GTP + S-Adenosyl-L-methionine + Reduced acceptor <=> (8S)-3',8-Cyclo-7,8-dihydroguanosine 5'-triphosphate + 5'-Deoxyadenosine + L-Methionine + Acceptor (R09394, EC 4.1.99.22). Catalysed by GTP 3',8-cyclase: moaA (FXN63_02460), moaA (FXN63_14795).
(2) (8S)-3',8-Cyclo-7,8-dihydroguanosine 5'-triphosphate <=> Precursor Z. (8S)-3',8-Cyclo-7,8-dihydroguanosine 5'-triphosphate + H2O <=> Precursor Z + Diphosphate (R11372, EC 4.6.1.17). Catalysed by cyclic pyranopterin monophosphate synthase: moaC (FXN63_05650).
(3) Precursor Z <=> Molybdopterin. Precursor Z + 2 Thiocarboxy-[sulfur-carrier protein] <=> Molybdopterin + 2 Sulfur-carrier protein (R09395, EC 2.8.1.12). Catalysed by molybdopterin synthase catalytic subunit: moaE (FXN63_09555).
(4) Molybdopterin <=> Adenylated molybdopterin. ATP + Molybdopterin <=> Diphosphate + Adenylated molybdopterin (R09726, EC 2.7.7.75). Catalysed by molybdopterin adenylyltransferase: FXN63_05625.
(5) Adenylated molybdopterin <=> Molybdoenzyme molybdenum cofactor. Adenylated molybdopterin + Molybdate <=> Molybdoenzyme molybdenum cofactor + AMP + H2O (R09735, EC 2.10.1.1). Catalysed by molybdopterin molybdotransferase: FXN63_09545.

GDP-D-Rha4N biosynthesis, Fru-6P => GDP-D-Rha4N (module M01006, complete in this genome):
(1) D-Fructose 6-phosphate <=> D-Mannose 6-phosphate. D-Mannose 6-phosphate <=> D-Fructose 6-phosphate (R00772, EC 5.3.1.8). Catalysed by mannose-1-phosphate guanylyltransferase / mannose-6-phosphate isomerase: FXN63_23195.
(2) D-Mannose 6-phosphate <=> D-Mannose 1-phosphate (R01818, EC 5.4.2.8). Catalysed by phosphomannomutase / phosphoglucomutase: FXN63_23205.
(3) D-Mannose 1-phosphate <=> GDP-mannose. GTP + D-Mannose 1-phosphate <=> Diphosphate + GDP-mannose (R00885, EC 2.7.7.13). Catalysed by mannose-1-phosphate guanylyltransferase / mannose-6-phosphate isomerase: FXN63_23195.
(4) GDP-mannose <=> GDP-4-dehydro-6-deoxy-D-mannose. GDP-mannose <=> GDP-4-dehydro-6-deoxy-D-mannose + H2O (R00888, EC 4.2.1.47). Catalysed by GDPmannose 4,6-dehydratase: gmd (FXN63_22990).
(5) GDP-4-dehydro-6-deoxy-D-mannose <=> GDP-4-amino-4,6-dideoxy-alpha-D-mannose. GDP-4-amino-4,6-dideoxy-alpha-D-mannose + 2-Oxoglutarate <=> GDP-4-dehydro-6-deoxy-D-mannose + L-Glutamate (R10460, EC 2.6.1.102). Catalysed by perosamine synthetase: FXN63_09040.

Adenine ribonucleotide biosynthesis, IMP => ADP,ATP (module M00049, complete in this genome):
(1) IMP <=> N6-(1,2-Dicarboxyethyl)-AMP. GTP + IMP + L-Aspartate <=> GDP + Orthophosphate + N6-(1,2-Dicarboxyethyl)-AMP (R01135, EC 6.3.4.4). Catalysed by adenylosuccinate synthase: FXN63_09220.
(2) N6-(1,2-Dicarboxyethyl)-AMP <=> AMP. N6-(1,2-Dicarboxyethyl)-AMP <=> Fumarate + AMP (R01083, EC 4.3.2.2). Catalysed by adenylosuccinate lyase: purB.
(3) AMP <=> ADP. ATP + AMP <=> 2 ADP (R00127, EC 2.7.4.3). Catalysed by adenylate kinase: FXN63_16760.
(4) ADP <=> ATP. ATP + NDP <=> ADP + Nucleoside triphosphate (R00331, EC 2.7.4.6). Catalysed by nucleoside-diphosphate kinase: FXN63_09150.

CMP-KDO biosynthesis, ribulose-5P => CMP-KDO (module M00063, complete in this genome):
(1) D-Ribulose 5-phosphate <=> D-Arabinose 5-phosphate. D-Arabinose 5-phosphate <=> D-Ribulose 5-phosphate (R01530, EC 5.3.1.13). Catalysed by arabinose-5-phosphate isomerase: FXN63_23885.
(2) D-Arabinose 5-phosphate <=> 3-Deoxy-D-manno-octulosonate 8-phosphate. 3-Deoxy-D-manno-octulosonate 8-phosphate + Orthophosphate <=> Phosphoenolpyruvate + D-Arabinose 5-phosphate + H2O (R03254, EC 2.5.1.55). Catalysed by 2-dehydro-3-deoxyphosphooctonate aldolase (KDO 8-P synthase): kdsA (FXN63_07740).
(3) 3-Deoxy-D-manno-octulosonate 8-phosphate <=> 3-Deoxy-D-manno-octulosonate. 3-Deoxy-D-manno-octulosonate 8-phosphate + H2O <=> 3-Deoxy-D-manno-octulosonate + Orthophosphate (R03350, EC 3.1.3.45). Catalysed by 3-deoxy-D-manno-octulosonate 8-phosphate phosphatase (KDO 8-P phosphatase): FXN63_23890.
(4) 3-Deoxy-D-manno-octulosonate <=> CMP-3-deoxy-D-manno-octulosonate. CTP + 3-Deoxy-D-manno-octulosonate <=> Diphosphate + CMP-3-deoxy-D-manno-octulosonate (R03351, EC 2.7.7.38). Catalysed by 3-deoxy-manno-octulosonate cytidylyltransferase (CMP-KDO synthetase): kdsB (FXN63_16755).

Entner-Doudoroff pathway, glucose-6P => glyceraldehyde-3P + pyruvate (module M00008, complete in this genome):
(1) beta-D-Glucose 6-phosphate <=> D-Glucono-1,5-lactone 6-phosphate. beta-D-Glucose 6-phosphate + NADP+ <=> D-Glucono-1,5-lactone 6-phosphate + NADPH + H+ (R02736, EC 1.1.1.363, 1.1.1.49). Catalysed by glucose-6-phosphate 1-dehydrogenase: FXN63_20715.
(2) D-Glucono-1,5-lactone 6-phosphate <=> 6-Phospho-D-gluconate. D-Glucono-1,5-lactone 6-phosphate + H2O <=> 6-Phospho-D-gluconate (R02035, EC 3.1.1.31). Catalysed by 6-phosphogluconolactonase: pgl (FXN63_20710).
(3) 6-Phospho-D-gluconate <=> 2-Dehydro-3-deoxy-6-phospho-D-gluconate. 6-Phospho-D-gluconate <=> 2-Dehydro-3-deoxy-6-phospho-D-gluconate + H2O (R02036, EC 4.2.1.12). Catalysed by phosphogluconate dehydratase: FXN63_09280.
(4) 2-Dehydro-3-deoxy-6-phospho-D-gluconate <=> D-Glyceraldehyde 3-phosphate + Pyruvate (R05605, EC 4.1.2.14). Catalysed by 2-dehydro-3-deoxyphosphogluconate aldolase / (4S)-4-hydroxy-2-oxoglutarate aldolase: FXN63_09285, FXN63_11490.

Assimilatory sulfate reduction, sulfate => H2S (module M00176, complete in this genome):
(1) Sulfate <=> Adenylyl sulfate. ATP + Sulfate <=> Diphosphate + Adenylyl sulfate (R00529, EC 2.7.7.4). Catalysed by sulfate adenylyltransferase subunit 1: FXN63_06205; sulfate adenylyltransferase subunit 2: cysD (FXN63_06200).
(2) Adenylyl sulfate <=> 3'-Phosphoadenylyl sulfate. ATP + Adenylyl sulfate <=> ADP + 3'-Phosphoadenylyl sulfate (R00509, EC 2.7.1.25). Catalysed by adenylylsulfate kinase: cysC (FXN63_09450).
(3) 3'-Phosphoadenylyl sulfate <=> Sulfite. Thioredoxin + 3'-Phosphoadenylyl sulfate <=> Thioredoxin disulfide + Sulfite + Adenosine 3',5'-bisphosphate (R02021, EC 1.8.4.8). Catalysed by phosphoadenosine phosphosulfate reductase: FXN63_06195.
(4) Sulfite <=> Hydrogen sulfide. Hydrogen sulfide + 3 NADP+ + 3 H2O <=> Sulfite + 3 NADPH + 3 H+ (R00858, EC 1.8.1.2). Catalysed by sulfite reductase (NADPH) flavoprotein alpha-component: FXN63_11915, FXN63_15590; sulfite reductase (NADPH) hemoprotein beta-component: FXN63_08380.

Glycine cleavage system (module M00621, complete in this genome):
(1) Glycine + Lipoylprotein <=> [Protein]-S8-aminomethyldihydrolipoyllysine + CO2 (R03425, EC 1.4.4.2). Catalysed by glycine cleavage system P protein (glycine dehydrogenase): gcvP (FXN63_22640).
(2) [Protein]-S8-aminomethyldihydrolipoyllysine + Tetrahydrofolate <=> Dihydrolipoylprotein + 5,10-Methylenetetrahydrofolate + Ammonia (R04125, EC 2.1.2.10). Catalysed by glycine cleavage system T protein (aminomethyltransferase): gcvT (FXN63_22650).
(3) Dihydrolipoylprotein <=> Lipoylprotein. Dihydrolipoylprotein + NAD+ <=> Lipoylprotein + NADH + H+ (R03815, EC 1.8.1.4). Catalysed by dihydrolipoyl dehydrogenase: lpdA, FXN63_09875.
(4) From the substrate of step 2: Glycine + Tetrahydrofolate <=> Ammonia + 5,10-Methylenetetrahydrofolate. Glycine + Tetrahydrofolate + NAD+ <=> 5,10-Methylenetetrahydrofolate + Ammonia + CO2 + NADH + H+ (R01221, EC 1.4.1.27). Catalysed by glycine cleavage system P protein (glycine dehydrogenase): gcvP; dihydrolipoyl dehydrogenase: lpdA, FXN63_09875; glycine cleavage system T protein (aminomethyltransferase): gcvT; glycine cleavage system H protein: gcvH (FXN63_22645).

Leucine biosynthesis, 2-oxoisovalerate => 2-oxoisocaproate (module M00432, complete in this genome):
(1) 3-Methyl-2-oxobutanoic acid + Acetyl-CoA <=> alpha-Isopropylmalate. alpha-Isopropylmalate + CoA <=> Acetyl-CoA + 3-Methyl-2-oxobutanoic acid + H2O (R01213, EC 2.3.3.13). Catalysed by 2-isopropylmalate synthase: leuA (FXN63_01030).
(2) alpha-Isopropylmalate => (2R,3S)-3-Isopropylmalate. alpha-Isopropylmalate <=> 2-Isopropylmaleate + H2O (R03968, EC 4.2.1.33). Catalysed by 3-isopropylmalate/(R)-2-methylmalate dehydratase large subunit: FXN63_09865, leuC (FXN63_14890), leuC (FXN63_24175); 3-isopropylmalate/(R)-2-methylmalate dehydratase small subunit: leuD (FXN63_14885), leuD (FXN63_24180). Then: (2R,3S)-3-Isopropylmalate <=> 2-Isopropylmaleate + H2O (R04001, EC 4.2.1.33). Catalysed by 3-isopropylmalate/(R)-2-methylmalate dehydratase large subunit: FXN63_09865, leuC; 3-isopropylmalate/(R)-2-methylmalate dehydratase small subunit: leuD.
(3) (2R,3S)-3-Isopropylmalate <=> 4-Methyl-2-oxopentanoate. (2R,3S)-3-Isopropylmalate + NAD+ <=> (2S)-2-Isopropyl-3-oxosuccinate + NADH + H+ (R04426, EC 1.1.1.85). Catalysed by 3-isopropylmalate dehydrogenase: leuB (FXN63_14880). Then: 4-Methyl-2-oxopentanoate + CO2 <=> (2S)-2-Isopropyl-3-oxosuccinate (R01652). Non-enzymatic.

Fatty acid biosynthesis, initiation (module M00082, complete in this genome):
(1) Acetyl-CoA <=> Malonyl-CoA. ATP + Acetyl-CoA + HCO3- <=> ADP + Orthophosphate + Malonyl-CoA (R00742, EC 6.4.1.2). Catalysed by acetyl-CoA carboxylase, biotin carboxylase subunit: accC (FXN63_03840); acetyl-CoA carboxylase carboxyl transferase subunit alpha: FXN63_07085; acetyl-CoA carboxylase carboxyl transferase subunit beta: FXN63_14805; acetyl-CoA carboxylase biotin carboxyl carrier protein: FXN63_03835.
(2) Malonyl-CoA <=> Malonyl-[acyl-carrier protein]. Malonyl-CoA + Acyl-carrier protein <=> CoA + Malonyl-[acyl-carrier protein] (R01626, EC 2.3.1.39). Catalysed by [acyl-carrier-protein] S-malonyltransferase: fabD (FXN63_14730).
(3) From the substrate of step 1: Acetyl-CoA <=> Acetyl-[acyl-carrier protein]. Reaction R01624. No gene is listed for this step.
(4) Acetyl-[acyl-carrier protein] + Malonyl-[acyl-carrier protein] <=> Acetoacetyl-[acp]. Reaction R04355 (FXN63_18675, fabF, FXN63_18690), as in step 1 of module M00083.
* Alternative to steps 3-4: Acetyl-CoA + Malonyl-[acyl-carrier protein] <=> Acetoacetyl-[acp]. Acetyl-CoA + Malonyl-[acyl-carrier protein] <=> Acetoacetyl-[acp] + CoA + CO2 (R10707, EC 2.3.1.180). Catalysed by 3-oxoacyl-[acyl-carrier-protein] synthase III: FXN63_14735, FXN63_20645.

dTDP-L-Rha biosynthesis, Glc-1P => dTDP-L-Rha (module M00793, complete in this genome):
(1) D-Glucose 1-phosphate <=> dTDP-glucose. dTTP + D-Glucose 1-phosphate <=> Diphosphate + dTDP-glucose (R02328, EC 2.7.7.24). Catalysed by glucose-1-phosphate thymidylyltransferase: rfbA (FXN63_23060).
(2) dTDP-glucose <=> dTDP-4-oxo-6-deoxy-D-glucose. dTDP-glucose <=> dTDP-4-oxo-6-deoxy-D-glucose + H2O (R06513, EC 4.2.1.46). Catalysed by dTDP-glucose 4,6-dehydratase: rfbB (FXN63_23055).
(3) dTDP-4-oxo-6-deoxy-D-glucose <=> dTDP-4-dehydro-beta-L-rhamnose (R06514, EC 5.1.3.13). Catalysed by dTDP-4-dehydrorhamnose 3,5-epimerase: rfbC (FXN63_16380), rfbC (FXN63_23065).
(4) dTDP-4-dehydro-beta-L-rhamnose <=> dTDP-L-rhamnose. dTDP-L-rhamnose + NADP+ <=> dTDP-4-dehydro-beta-L-rhamnose + NADPH + H+ (R02777, EC 1.1.1.133). Catalysed by dTDP-4-dehydrorhamnose reductase: rfbD (FXN63_23130).

Lipoic acid biosynthesis, plants and bacteria, octanoyl-ACP => dihydrolipoyl-E2/H (module M00881, complete in this genome):
(1) Octanoyl-[acp] <=> [Lipoyl-carrier protein E2]-N6-octanoyl-L-lysine. Octanoyl-[acp] + Lipoyl-carrier protein E2 <=> [Lipoyl-carrier protein E2]-N6-octanoyl-L-lysine + Acyl-carrier protein (R12427, EC 2.3.1.181). Catalysed by lipoyl(octanoyl) transferase: lipB (FXN63_24115).
(2) [Lipoyl-carrier protein E2]-N6-octanoyl-L-lysine <=> Enzyme N6-(dihydrolipoyl)lysine. [Lipoyl-carrier protein E2]-N6-octanoyl-L-lysine + [Fe-S] cluster scaffold protein carrying a [4Fe-4S]2+ cluster + 2 S-Adenosyl-L-methionine + 2 Reduced [2Fe-2S] ferredoxin + 8 H+ <=> Enzyme N6-(dihydrolipoyl)lysine + [Fe-S] cluster scaffold protein + 2 Hydrogen sulfide + 4 Fe2+ + 2 L-Methionine + 2 5'-Deoxyadenosine + 2 Oxidized [2Fe-2S] ferredoxin (R12423, EC 2.8.1.8). Catalysed by lipoyl synthase: lipA (FXN63_24110).
(3) From the substrate of step 1: Octanoyl-[acp] <=> [Glycine cleavage system H]-N6-octanoyl-L-lysine. Octanoyl-[acp] + Glycine cleavage system H <=> [Glycine cleavage system H]-N6-octanoyl-L-lysine + Acyl-carrier protein (R12428, EC 2.3.1.181). Catalysed by lipoyl(octanoyl) transferase: lipB.
(4) [Glycine cleavage system H]-N6-octanoyl-L-lysine <=> Dihydrolipoylprotein. [Glycine cleavage system H]-N6-octanoyl-L-lysine + [Fe-S] cluster scaffold protein carrying a [4Fe-4S]2+ cluster + 2 S-Adenosyl-L-methionine + 2 Reduced [2Fe-2S] ferredoxin + 8 H+ <=> Dihydrolipoylprotein + [Fe-S] cluster scaffold protein + 2 Hydrogen sulfide + 4 Fe2+ + 2 L-Methionine + 2 5'-Deoxyadenosine + 2 Oxidized [2Fe-2S] ferredoxin (R12424, EC 2.8.1.8). Catalysed by lipoyl synthase: lipA.

UDP-L-FucNAc biosynthesis, UDP-GlcNAc => UDP-L-FucNAc (module M00923, complete in this genome):
(1) UDP-N-acetyl-alpha-D-glucosamine <=> UDP-2-acetamido-2,6-dideoxy-beta-L-arabino-hexos-4-ulose. UDP-N-acetyl-alpha-D-glucosamine <=> UDP-2-acetamido-2,6-dideoxy-beta-L-arabino-hexos-4-ulose + H2O (R09697, EC 4.2.1.115). Catalysed by UDP-N-acetylglucosamine 4,6-dehydratase: FXN63_16080.
(2) UDP-2-acetamido-2,6-dideoxy-beta-L-arabino-hexos-4-ulose <=> UDP-2-acetamido-2,6-dideoxy-beta-L-lyxo-4-hexulose (R12553, EC 1.1.1.367). Catalysed by UDP-2-acetamido-2,6-beta-L-arabino-hexul-4-ose reductase: FXN63_16085.
(3) UDP-2-acetamido-2,6-dideoxy-beta-L-lyxo-4-hexulose <=> UDP-2-acetamido-2,6-dideoxy-beta-L-talose. UDP-2-acetamido-2,6-dideoxy-beta-L-lyxo-4-hexulose + NADPH + H+ <=> UDP-2-acetamido-2,6-dideoxy-beta-L-talose + NADP+ (R12552, EC 1.1.1.367). Catalysed by UDP-2-acetamido-2,6-beta-L-arabino-hexul-4-ose reductase: FXN63_16085.
(4) UDP-2-acetamido-2,6-dideoxy-beta-L-talose <=> UDP-N-acetyl-beta-L-fucosamine (R10676, EC 5.1.3.28). Catalysed by UDP-N-acetyl-L-fucosamine synthase: FXN63_16090.

Serine biosynthesis, glycerate-3P => serine (module M00020, complete in this genome):
(1) 3-Phospho-D-glycerate <=> 3-Phosphonooxypyruvate. 3-Phospho-D-glycerate + NAD+ <=> 3-Phosphonooxypyruvate + NADH + H+ (R01513, EC 1.1.1.95). Catalysed by D-3-phosphoglycerate dehydrogenase / 2-oxoglutarate reductase: FXN63_00630, serA (FXN63_24600), FXN63_26490.
(2) 3-Phosphonooxypyruvate <=> O-Phospho-L-serine. O-Phospho-L-serine + 2-Oxoglutarate <=> 3-Phosphonooxypyruvate + L-Glutamate (R04173, EC 2.6.1.52). Catalysed by phosphoserine aminotransferase: serC (FXN63_06010).
(3) O-Phospho-L-serine <=> L-Serine. O-Phospho-L-serine + H2O <=> L-Serine + Orthophosphate (R00582, EC 3.1.3.3). Catalysed by phosphoserine phosphatase: serB (FXN63_10480).

Phenylalanine biosynthesis, chorismate => phenylpyruvate => phenylalanine (module M00024, complete in this genome):
(1) Chorismate <=> Prephenate (R01715, EC 5.4.99.5). Catalysed by chorismate mutase / prephenate dehydratase: pheA (FXN63_06015), FXN63_19980.
(2) Prephenate <=> Phenylpyruvate. Prephenate <=> Phenylpyruvate + H2O + CO2 (R01373, EC 4.2.1.51). Catalysed by chorismate mutase / prephenate dehydratase: pheA, FXN63_19980.
(3) Phenylpyruvate <=> L-Phenylalanine. L-Phenylalanine + 2-Oxoglutarate <=> Phenylpyruvate + L-Glutamate (R00694, EC 2.6.1.1, 2.6.1.57, 2.6.1.9). Catalysed by aspartate aminotransferase: FXN63_06400, FXN63_21660, FXN63_23765; histidinol-phosphate aminotransferase: FXN63_19600, FXN63_21305; aromatic-amino-acid transaminase: FXN63_01715, FXN63_08680.

Proline biosynthesis, glutamate => proline (module M00015, complete in this genome):
(1) L-Glutamate <=> L-Glutamyl 5-phosphate. ATP + L-Glutamate <=> ADP + L-Glutamyl 5-phosphate (R00239, EC 2.7.2.11). Catalysed by glutamate 5-kinase: FXN63_03965.
(2) L-Glutamyl 5-phosphate <=> L-Glutamate 5-semialdehyde. L-Glutamate 5-semialdehyde + Orthophosphate + NADP+ <=> L-Glutamyl 5-phosphate + NADPH + H+ (R03313, EC 1.2.1.41). Catalysed by glutamate-5-semialdehyde dehydrogenase: FXN63_17015.
(3) L-Glutamate 5-semialdehyde <=> (S)-1-Pyrroline-5-carboxylate. L-Glutamate 5-semialdehyde <=> (S)-1-Pyrroline-5-carboxylate + H2O (R03314). Non-enzymatic.
(4) (S)-1-Pyrroline-5-carboxylate <=> L-Proline. L-Proline + NADP+ <=> (S)-1-Pyrroline-5-carboxylate + NADPH + H+ (R01251, EC 1.5.1.2). Catalysed by pyrroline-5-carboxylate reductase: FXN63_05770.

UDP-Glc biosynthesis, Glc => UDP-Glc (module M00549, complete in this genome):
(1) alpha-D-Glucose <=> alpha-D-Glucose 6-phosphate. Polyphosphate + alpha-D-Glucose <=> Polyphosphate + alpha-D-Glucose 6-phosphate (R02189, EC 2.7.1.63). Catalysed by polyphosphate glucokinase: FXN63_20720.
(2) alpha-D-Glucose 6-phosphate <=> D-Glucose 1-phosphate. D-Glucose 1-phosphate <=> alpha-D-Glucose 6-phosphate (R00959, EC 5.4.2.2). Catalysed by phosphomannomutase / phosphoglucomutase: FXN63_23205.
(3) D-Glucose 1-phosphate <=> UDP-glucose. UTP + D-Glucose 1-phosphate <=> Diphosphate + UDP-glucose (R00289, EC 2.7.7.9). Catalysed by UTP--glucose-1-phosphate uridylyltransferase: galU (FXN63_23220).

Dissimilatory nitrate reduction, nitrate => ammonia (module M00530, complete in this genome):
(1) Nitrate <=> Nitrite. Nitrite + Acceptor + H2O <=> Nitrate + Reduced acceptor (R00798, EC 1.7.99.-). Catalysed by nitrate reductase / nitrite oxidoreductase, alpha subunit: FXN63_02435; nitrate reductase / nitrite oxidoreductase, beta subunit: narH (FXN63_02440); assimilatory nitrate reductase catalytic subunit: FXN63_20430; nitrate reductase gamma subunit: narI (FXN63_02450). Alternatively: Nitrate + Hydroquinone <=> Nitrite + Quinone + H2O (R09497, EC 1.7.5.1). Catalysed by nitrate reductase / nitrite oxidoreductase, alpha subunit: FXN63_02435; nitrate reductase / nitrite oxidoreductase, beta subunit: narH; nitrate reductase gamma subunit: narI.
(2) Nitrite <=> Ammonia. Ammonia + 3 NAD+ + 2 H2O <=> Nitrite + 3 NADH + 3 H+ (R00787, EC 1.7.1.15, 1.7.1.4). Catalysed by nitrite reductase (NADH) large subunit: nirB (FXN63_20415); nitrite reductase (NADH) small subunit: nirD (FXN63_20420); nitrite reductase [NAD(P)H] large subunit: FXN63_20425.

Phosphatidylethanolamine (PE) biosynthesis, PA => PS => PE (module M00093, complete in this genome):
(1) Phosphatidate <=> CDP-diacylglycerol. CTP + Phosphatidate <=> Diphosphate + CDP-diacylglycerol (R01799, EC 2.7.7.41). Catalysed by phosphatidate cytidylyltransferase: FXN63_10760, FXN63_22715.
(2) CDP-diacylglycerol <=> Phosphatidylserine. CDP-diacylglycerol + L-Serine <=> CMP + Phosphatidylserine (R01800, EC 2.7.8.8). Catalysed by CDP-diacylglycerol---serine O-phosphatidyltransferase: pssA (FXN63_15435).
(3) Phosphatidylserine <=> Phosphatidylethanolamine. Phosphatidylserine <=> Phosphatidylethanolamine + CO2 (R02055, EC 4.1.1.65). Catalysed by phosphatidylserine decarboxylase: FXN63_15440.

Arginine biosynthesis, ornithine => arginine (module M00844, complete in this genome):
(1) Carbamoyl phosphate + L-Ornithine <=> L-Citrulline. Carbamoyl phosphate + L-Ornithine <=> Orthophosphate + L-Citrulline (R01398, EC 2.1.3.3). Catalysed by ornithine carbamoyltransferase: argF (FXN63_16800).
(2) L-Citrulline + L-Aspartate <=> N-(L-Arginino)succinate. ATP + L-Citrulline + L-Aspartate <=> AMP + Diphosphate + N-(L-Arginino)succinate (R01954, EC 6.3.4.5). Catalysed by argininosuccinate synthase: argG (FXN63_20460).
(3) N-(L-Arginino)succinate <=> L-Arginine + Fumarate. N-(L-Arginino)succinate <=> Fumarate + L-Arginine (R01086, EC 4.3.2.1). Catalysed by argininosuccinate lyase: FXN63_08665, argH (FXN63_18300), argH (FXN63_22895), argH (FXN63_24080).

GDP-6-deoxy-Tal biosynthesis, GDP-Man => GDP-6-deoxy-Tal (module M01019, complete in this genome):
(1) GDP-mannose <=> GDP-4-dehydro-6-deoxy-D-mannose. Reaction R00888 (gmd), as in step 4 of module M01006.
(2) GDP-4-dehydro-6-deoxy-D-mannose <=> GDP-6-deoxy-D-talose. GDP-6-deoxy-D-talose + NAD+ <=> GDP-4-dehydro-6-deoxy-D-mannose + NADH + H+ (R03396, EC 1.1.1.135). Catalysed by GDP-6-deoxy-D-talose 4-dehydrogenase: FXN63_22995. Alternatively: GDP-6-deoxy-D-talose + NADP+ <=> GDP-4-dehydro-6-deoxy-D-mannose + NADPH + H+ (R03398, EC 1.1.1.135). Catalysed by GDP-6-deoxy-D-talose 4-dehydrogenase: FXN63_22995.

Glutathione biosynthesis, glutamate => glutathione (module M00118, complete in this genome):
(1) L-Glutamate <=> gamma-L-Glutamyl-L-cysteine. ATP + L-Glutamate + L-Cysteine <=> ADP + Orthophosphate + gamma-L-Glutamyl-L-cysteine (R00894, EC 6.3.2.2). Catalysed by glutamate---cysteine ligase: FXN63_06995; glutamate---cysteine ligase / carboxylate-amine ligase: FXN63_00920.
(2) gamma-L-Glutamyl-L-cysteine <=> Glutathione. ATP + gamma-L-Glutamyl-L-cysteine + Glycine <=> ADP + Orthophosphate + Glutathione (R00497, EC 6.3.2.3). Catalysed by glutathione synthase: gshB (FXN63_26195).

Phosphate acetyltransferase-acetate kinase pathway, acetyl-CoA => acetate (module M00579, complete in this genome):
(1) Acetyl-CoA <=> Acetyl phosphate. Acetyl-CoA + Orthophosphate <=> CoA + Acetyl phosphate (R00230, EC 2.3.1.8). Catalysed by phosphate acetyltransferase: FXN63_07855.
(2) Acetyl phosphate <=> Acetate. ATP + Acetate <=> ADP + Acetyl phosphate (R00315, EC 2.7.2.1). Catalysed by acetate kinase: FXN63_07860.

Proline degradation, proline => glutamate (module M00970, complete in this genome):
(1) L-Proline <=> (S)-1-Pyrroline-5-carboxylate. L-Proline + Quinone <=> (S)-1-Pyrroline-5-carboxylate + Hydroquinone (R01253, EC 1.5.5.2). Catalysed by RHH-type transcriptional regulator, proline utilization regulon repressor / proline dehydrogenase / delta 1-pyrroline-5-carboxylate dehydrogenase: putA (FXN63_14125).
(2) (S)-1-Pyrroline-5-carboxylate <=> L-Glutamate 5-semialdehyde. L-Glutamate 5-semialdehyde <=> (S)-1-Pyrroline-5-carboxylate + H2O (R03314). Non-enzymatic.
(3) L-Glutamate 5-semialdehyde <=> L-Glutamate. L-Glutamate 5-semialdehyde + NADP+ + H2O <=> L-Glutamate + NADPH + H+ (R13148, EC 1.2.1.88). Catalysed by 1-pyrroline-5-carboxylate dehydrogenase: pruA (FXN63_02000); RHH-type transcriptional regulator, proline utilization regulon repressor / proline dehydrogenase / delta 1-pyrroline-5-carboxylate dehydrogenase: putA.

Reductive pentose phosphate cycle (Calvin cycle) (module M00165, partly present):
(1) CO2 + D-Ribulose 1,5-bisphosphate <=> 3-Phospho-D-glycerate. Reaction R00024. No gene is listed for this step.
(2) 3-Phospho-D-glycerate <=> 3-Phospho-D-glyceroyl phosphate. Reaction R01512 (FXN63_04850), as in step 3 of module M00002.
(3) 3-Phospho-D-glyceroyl phosphate <=> D-Glyceraldehyde 3-phosphate. Reaction R01061 (gap), as in step 2 of module M00002.
(4) D-Glyceraldehyde 3-phosphate <=> Glycerone phosphate. Reaction R01015 (FXN63_07480), as in step 1 of module M00002.
(5) D-Glyceraldehyde 3-phosphate + Glycerone phosphate <=> D-Fructose 1,6-bisphosphate. D-Fructose 1,6-bisphosphate <=> Glycerone phosphate + D-Glyceraldehyde 3-phosphate (R01068, EC 4.1.2.13). Catalysed by fructose-bisphosphate aldolase, class I: FXN63_04860.
(6) D-Fructose 1,6-bisphosphate <=> D-Fructose 6-phosphate. D-Fructose 1,6-bisphosphate + H2O <=> D-Fructose 6-phosphate + Orthophosphate (R00762, EC 3.1.3.11). Catalysed by fructose-1,6-bisphosphatase I: FXN63_17110.
(7) D-Fructose 6-phosphate + D-Glyceraldehyde 3-phosphate <=> D-Erythrose 4-phosphate + D-Xylulose 5-phosphate. Reaction R01067 (FXN63_04815, FXN63_04820, tkt), as in step 1 of module M00007.
(8) D-Erythrose 4-phosphate + Glycerone phosphate <=> Sedoheptulose 1,7-bisphosphate. Sedoheptulose 1,7-bisphosphate <=> Glycerone phosphate + D-Erythrose 4-phosphate (R01829, EC 4.1.2.13). Catalysed by fructose-bisphosphate aldolase, class I: FXN63_04860.
(9) From the product of step 7: D-Erythrose 4-phosphate + D-Fructose 6-phosphate <=> Sedoheptulose 7-phosphate + D-Glyceraldehyde 3-phosphate. Reaction R08575 (tal), as in step 2 of module M00007.
(10) From the product of step 8: Sedoheptulose 1,7-bisphosphate <=> Sedoheptulose 7-phosphate. Reaction R01845. No gene is listed for this step.
(11) Sedoheptulose 7-phosphate + D-Glyceraldehyde 3-phosphate <=> D-Ribose 5-phosphate + D-Xylulose 5-phosphate. Reaction R01641 (FXN63_04815, FXN63_04820, tkt), as in step 3 of module M00007.
(12) D-Ribose 5-phosphate <=> D-Ribulose 5-phosphate. Reaction R01056 (rpiA), as in step 5 of module M00007.
(13) From the product of step 11: D-Xylulose 5-phosphate <=> D-Ribulose 5-phosphate. Reaction R01529 (FXN63_03510), as in step 4 of module M00007.
